Selenocompound metabolism in Spirochaeta smaragdinae (strain DSM 11293 / JCM 15392 / SEBR 4228)
Subsystem of Path2Models BMID000000140946, a genome-scale metabolic model of Spirochaeta smaragdinae (strain DSM 11293 / JCM 15392 / SEBR 4228). It holds 11 reactions and 19 genes.
The model assigns no subsystems; reactions are grouped by the KEGG pathway of their KEGG reaction, so a group may be only a fragment of its pathway. Arrows are two-way because the pipeline did not curate directions.

reaction | equation | compartment | EC | gene rule | PMID
MNXR15372_i: Hydrogen selenide:NADP+ oxidoreductase | 2 H(+) + 3 H2O + 3 NADP(+) + hydrogen selenide <=> 5 H(+) + selenous acid + 3 NADPH | intracellular | 1.8.1.2, 1.8.1.9 | Spirs_0484 or Spirs_2386 or Spirs_2612 | -
MNXR57135_i: selenite:reduced acceptor oxidoreductase | selenic acid + AH2 <=> selenous acid + H2O + an oxidized electron acceptor | intracellular | 1.97.1.9 | Spirs_1386 or Spirs_1393 or Spirs_1394 or MetaCyc_GI0C_1403_MONOMER | -
MNXR57189_i: L-selenocysteine selenide-lyase (L-alanine-forming) | H(+) + L-alanine zwitterion + an oxidized electron acceptor + hydrogen selenide <=> AH2 + L-selenocysteine zwitterion | intracellular | 4.4.1.16 | Spirs_0064 or Spirs_3075 or MetaCyc_GI0C_64_MONOMER | -
MNXR4805_i: ATP:selenide, water phosphotransferase | H2O + ATP + hydrogen selenide <=> H(+) + selenophosphate + AMP + phosphate | intracellular | 2.7.9.3 | Spirs_2939 or MetaCyc_GI0C_2983_MONOMER | -
MNXR55909_i: selenophosphate:L-seryl-tRNASec selenium transferase | H(+) + phosphate + L-selenocysteinyl-tRNA(Sec) <=> selenophosphate + L-seryl-tRNA(Sec) | intracellular | 2.9.1.1 | - | -
MNXR59708_i: Selenomethionine:tRNAMet ligase (AMP-forming) | diphosphate(3-) + AMP + Sem-tRNA(Met) <=> L-selenomethionine + ATP + tRNA(Met) | intracellular | 6.1.1.10 | Spirs_2889 | -
MNXR59707_i: Selenomethionine methanethiol-lyase (deaminating) | NH4(+) + 2-oxobutanoate + methylselenol <=> L-selenomethionine + H2O | intracellular | 4.4.1.1, 4.4.1.11 | Spirs_1422 | -
MNXR61122_i: 5-methyltetrahydropteroyltri-L-glutamate:L-selenohomocysteine Se-methyltransferase | 5 H(+) + L-selenomethionine + tetrahydropteroyltri-L-glutamate(4-) <=> 5 H(+) + selenohomocysteine + 5-methyltetrahydropteroyltri-L-glutamate(4-) | intracellular | 2.1.1.13, 2.1.1.14 | Spirs_0166 or Spirs_0608 or Spirs_2845 or MetaCyc_GI0C_171_MONOMER | -
MNXR15847_i: Selenocystathionine L-homocysteine-lyase (deaminating) | 2 H(+) + NH4(+) + pyruvate + selenohomocysteine <=> 2 H(+) + L-selenocystathionine + H2O | intracellular | 4.4.1.8 | Spirs_1016 | -
MNXR61123_i: Se-methyl-L-selenocysteine methaneselenol-lyase (deaminating; pyruvate-forming) | H2O + Se-methyl-L-selenocysteine zwitterion <=> NH4(+) + pyruvate + methylselenol | intracellular | 4.4.1.16 | Spirs_0064 or Spirs_3075 | -
MNXR61128_i: methaneselenol:NADP+ oxidoreductase | 2 H2O + 2 NADP(+) + methylselenol <=> 2 H(+) + Methylselenic acid + 2 NADPH | intracellular | 1.8.1.9 | Spirs_0484 or Spirs_2386 or Spirs_2612 | -